SRR9220222.asm1 (Gibbons-Lab/2021_microbiome_course_data): penicillin breakdown
Organism: an organism or community that the file does not name
3 reactions and 4 genes.
The model file names no subsystems; reactions are grouped by the subsystem or pathway that their identifiers have in BiGG, VMH, KEGG or MetaCyc, so a group may be only a fragment of its pathway.

1. 6 aminopenicillanic acid transport via outer membrane porin
   6 Aminopenicillanic acid [extracellular space] <=> 6 Aminopenicillanic acid [periplasm]
   Genes: k141_123_25 or k141_23_21 or k141_278_1 or k141_294_20

2. Penicillin Amidase, EC 3.5.1.11
   H2O + Penicillin G C16H18N2O4S <=> 6 Aminopenicillanic acid + Phenylacetic acid  (periplasm)

3. Penicillin transport via outer membrane porin
   Penicillin G C16H18N2O4S [extracellular space] <=> Penicillin G C16H18N2O4S [periplasm]
   Genes: k141_123_25 or k141_23_21 or k141_278_1 or k141_294_20